One subsystem of model_1 (rafaefarrukh/BSc_Thesis), a genome-scale metabolic model of an organism or community that the file does not name: 3 reactions.
The model file names no subsystems; reactions are grouped by the subsystem or pathway that their identifiers have in BiGG, VMH, KEGG or MetaCyc, so a group may be only a fragment of its pathway.

1. DH23t
   2,3-Dihydroxybenzoate [cytosol] + H+ [cytosol] => 2,3-dihydroxybenzoate [extracellular space]

Boundary reactions, extracellular space, leaves the system: Acetamide.

Boundary reactions, cytosol, both ways: Biotin.

Subsystem: Transport of unknown mechanism